One subsystem of AGORA2 Escherichia coli O104 H4 str 2009EL 2050, a genome-scale metabolic model of Escherichia coli O104 H4 str 2009EL 2050, version 2.01: 33 reactions and 48 genes.

reaction | equation | compartment | EC | gene rule | PMID
2-dehydro-3-deoxy-D-pentonate aldolase | 2-Dehydro-3-deoxy-L-pentonate <-> glycolaldehyde + Pyruvate | cytosol | - | WP_001198701.1 | -
2-Dehydro-3-deoxy-D-fuconate glycolaldehyde | 2-Dehydro-3-deoxy-D-fuconate <-> (R)-lactaldehyde + Pyruvate | cytosol | - | WP_001198701.1 | -
lacaldehyde reductase (R-propane-1,2-diol forming) | H+ + (R)-lactaldehyde + NADH <-> (R)-propane-1,2-diol + NAD+ | cytosol | 1.1.1.77 | WP_000013588.1 or O3M_RS05715 | -
Lacaldehyde reductase (R-propane-1,2-diol forming), NADPH | H+ + (R)-lactaldehyde + NADPH <-> (R)-propane-1,2-diol + NADP+ | cytosol | 1.1.1.21 | WP_001058807.1 | -
arabinose-5-phosphate isomerase | D-ribulose 5-phosphate(2-) <-> D-Arabinose 5-phosphate | cytosol | 5.3.1.13 | O3M_RS03105 or O3M_RS05495 | -
ATP:D-arabinose 5-phosphotransferase | D-Arabinose + ATP <-> ADP + D-Arabinose 5-phosphate + H+ | cytosol | - | O3M_RS00050 | -
L-Arabitol:NAD+ 1-oxidoreductase | L-arabinitol + NAD+ <-> L-arabinose + H+ + NADH | cytosol | - | WP_001058807.1 | -
L-arabinitol:NADP oxidoreductase | L-arabinitol + NADP+ <-> L-arabinose + H+ + NADPH | cytosol | 1.1.1.21 | WP_001058807.1 | -
L-arabinose isomerase | L-arabinose <-> L-Ribulose | cytosol | 5.3.1.4 | (WP_000151732.1 or O3M_RS22020) or (O3M_RS09465 or O3M_RS12590 or WP_001170701.1) | -
altronate hydrolase | D-Altronate -> 2-Dehydro-3-deoxy-D-gluconate + H2O | cytosol | 4.2.1.7 | WP_001199376.1 or O3M_RS03655 | -
2-dehydro-3-deoxygluconokinase | 2-Dehydro-3-deoxy-D-gluconate + ATP -> 2-Dehydro-3-deoxy-D-gluconate 6-phosphate + ADP + H+ | cytosol | 2.7.1.178, 2.7.1.45 | O3M_RS01320 | -
2-deoxy-D-gluconate 3-dehydrogenase | 2-Dehydro-3-deoxy-D-gluconate + NAD+ <-> 2,5-Diketo-3-deoxy-D-gluconate + H+ + NADH | cytosol | - | O3M_RS05500 or WP_000603508.1 | -
2-deoxy-D-gluconate 3-dehydrogenase | 2-Deoxy-D-gluconate + NAD+ <-> 3-Dehydro-2-deoxy-D-gluconate + H+ + NADH | cytosol | - | WP_000603508.1 or O3M_RS05500 | -
D ribose aldose ketose isomerase | D-ribose <-> D-ribulose | cytosol | - | O3M_RS14505 | -
L-Galactono-1,4-lactone:oxygen 3-oxidoreductase | L-Galactono-1,4-lactone + O2 <-> L-ascorbate + Hydrogen peroxide + H+ | cytosol | - | WP_000853969.1 | -
D-Gluconate:NAD+ 5-oxidoreductase | D-gluconate + NAD+ <-> 5-Dehydro-D-gluconate + H+ + NADH | cytosol | - | WP_000998695.1 | -
D-Galactono-1,4-lactone hydroxyacylhydrolase | gamma-D-Galactonolactone + H2O <-> D-Galactonate + H+ | cytosol | - | WP_000635545.1 | -
ATP:D-galacturonate 1-phosphotransferase | ATP + D-Galacturonate <-> ADP + D-Galacturonate 1-phosphate | cytosol | - | WP_001295424.1 | -
glucuronate isomerase (D-glucuronate) | D-glucuronate <-> D-Fructuronate | cytosol | 5.3.1.12 | WP_000187447.1 or O3M_RS03650 | -
Mannonate oxidoreductase | D-Mannonate + NAD+ <-> D-Fructuronate + H+ + NADH | cytosol | 1.1.1.57 | (O3M_RS13150 or O3M_RS22755 or WP_000848202.1 or WP_000527751.1) or WP_000208220.1 | -
glucuronate isomerase (D-galacturonate) | D-Galacturonate <-> D-Tagaturonate | cytosol | 5.3.1.12 | WP_000187447.1 or O3M_RS03650 | -
tagaturonate reductase | D-Altronate + NAD+ <-> H+ + NADH + D-Tagaturonate | cytosol | 1.1.1.58 | WP_000854624.1 or O3M_RS13300 | -
3-keto-L-gulonate 6-phosphate decarboxylase | 3-keto-L-gulonate-6-phosphate + H+ -> CO2 + L-Xylulose 5-phosphate | cytosol | 4.1.1.85 | O3M_RS23535 | -
L-ribulose-5-phosphate 3-epimerase | L-Ribulose 5-phosphate <-> L-Xylulose 5-phosphate | cytosol | 5.1.3.22, 5.-.-.- | 1134782.3.457_38.peg | -
D-mannonate hydrolyase | D-Mannonate -> 2-Dehydro-3-deoxy-D-gluconate + H2O | cytosol | 4.2.1.8 | WP_000438591.1 or O3M_RS22760 | -
ATP:D-ribulose-5-phosphate 1-phosphotransferase | ATP + D-ribulose 5-phosphate(2-) <-> ADP + H+ + D-Ribulose 1,5-bisphosphate | cytosol | 2.7.1.19 | WP_001274680.1 or O3M_RS22400 | -
L-ribulose-phosphate 4-epimerase | L-Ribulose 5-phosphate <-> D-xylulose 5-phosphate(2-) | cytosol | 5.1.3.4 | O3M_RS22025 or WP_000888666.1 | -
Rhamnulokinase | ATP + L-xylulose <-> ADP + H+ + L-Xylulose 1-phosphate | cytosol | 2.7.1.5 | WP_000144118.1 or O3M_RS25380 | -
UDP-glucose 4,6-hydro-lyase (UDP-4-dehydro-6-deoxy-D-glucose-forming) | UDPglucose <-> H2O + UDP-4-dehydro-6-deoxy-D-glucose | cytosol | - | O3M_RS22760 or WP_000438591.1 | -
UDPglucoseNAD+ oxidoreductase | H2O + 2 NAD+ + UDPglucose <-> 3 H+ + 2 NADH + UDP-D-glucuronate | cytosol | 1.1.1.22 | WP_000704855.1 or O3M_RS09560 | -
xylose isomerase | aldehydo-D-xylose <-> D-xylulose | cytosol | 5.3.1.5 | (WP_001149592.1 or O3M_RS01075) or (O3M_RS24705 or WP_000789986.1) | -
3-Dehydro-L-gulonate:NAD+ 2-oxidoreductase | 3-dehydro-L-gulonate + NADP+ <-> (4R,5S)-4,5,6-trihydroxy-2,3-dioxohexanoate + H+ + NADPH | cytosol | 1.1.1.130 | O3M_RS01020 or O3M_RS01020 | -
2,3 dioxo-L-gulonate reductase | (4R,5S)-4,5,6-trihydroxy-2,3-dioxohexanoate + H+ + NADH -> 3-dehydro-L-gulonate + NAD+ | cytosol | 1.1.1.- | O3M_RS01020 or O3M_RS01020 | -

Genes: WP_001198701.1, O3M_RS01020, O3M_RS03105, O3M_RS05495, WP_001058807.1, WP_001199376.1, O3M_RS03655, O3M_RS00050, WP_000151732.1, O3M_RS22020, O3M_RS09465, O3M_RS12590, WP_001170701.1, O3M_RS01320, O3M_RS05500, WP_000603508.1, O3M_RS14505, WP_000853969.1, WP_000998695.1, WP_000635545.1, WP_001295424.1, WP_000187447.1, O3M_RS03650, O3M_RS23535, WP_000013588.1, O3M_RS05715, O3M_RS13150, O3M_RS22755, WP_000848202.1, WP_000527751.1, WP_000208220.1, WP_000438591.1, O3M_RS22760, WP_001274680.1, O3M_RS22400, 1134782.3.457_38.peg, O3M_RS22025, WP_000888666.1, WP_000144118.1, O3M_RS25380, WP_000854624.1, O3M_RS13300, WP_000704855.1, O3M_RS09560, WP_001149592.1, O3M_RS01075, O3M_RS24705, WP_000789986.1

Subsystem: Pentose and glucuronate interconversions